Vitamin B6 metabolism in Fusobacterium nucleatum subsp. nucleatum
Subsystem of 76856.6 (emmamglass/PATHGENN), a genome-scale metabolic model of Fusobacterium nucleatum subsp. nucleatum. It holds 6 reactions and 2 genes.
The model file names no subsystems; reactions are grouped by the subsystem or pathway that their identifiers have in BiGG, VMH, KEGG or MetaCyc, so a group may be only a fragment of its pathway.
Identifiers like rhk:Kim5_PC00514 are KEGG genes, often of other species, which seem to stand in for this genome's matching genes.

- 4-(Phosphonooxy)-threonine + NAD <-> 2-Amino-3-oxo-4-phosphonooxybutyrate + NADH + H+ in the cytosol. NAD-dependent threonine 4-phosphate dehydrogenase (EC 1.1.1.262), encoded by rhk:Kim5_PC00514.
- H+ + 2-Amino-3-oxo-4-phosphonooxybutyrate -> 3-Amino-2-oxopropyl phosphate + CO2 in the cytosol. rxn05116, encoded by rhk:Kim5_PC00514.
- Pyridoxine phosphate + O2 -> Pyridoxal phosphate + H2O2 in the cytosol. 1.4.3.5 (Plastidal), encoded by bih:BIP78_1183.
- Pyridoxamine phosphate + H2O + O2 -> NH3 + Pyridoxal phosphate + H2O2 in the cytosol. 1.4.3.5 (Plastidal), encoded by bih:BIP78_1183.
- Pyridoxol + O2 -> Pyridoxal + H2O2 in the cytosol. Pyridoxine:oxygen oxidoreductase (deaminating) (EC 1.1.3.12, 1.4.3.5), encoded by bih:BIP78_1183.
- PM + H2O + O2 -> NH3 + H2O2 + Pyridoxal in the cytosol. Pyridoxamine:oxygen oxidoreductase (deaminating) (EC 1.4.3.5), encoded by bih:BIP78_1183.

Genes: rhk:Kim5_PC00514, bih:BIP78_1183